One subsystem of HS (PaulineGHG/aucomana), a genome-scale metabolic model of an organism or community that the file does not name: 4 reactions and 11 genes.

1. decanoyl-CoA dehydrogenase
   decanoyl-CoA + an oxidized electron-transfer flavoprotein + H+ → (2E)-dec-2-enoyl-CoA + a reduced electron-transfer flavoprotein  (cytosol)
   Genes: CP000802_1_0250

2. fatty oxidation complex, alpha subunit FadJ
   (2E)-dec-2-enoyl-CoA + H2O → (S)-3-hydroxydecanoyl-CoA  (cytosol)
   Genes: (CP000802_1_2481) or (CP000802_1_4069) or (CP000802_1_1476) or (CP000802_1_1475) or (CP000802_1_4451)

3. fatty oxidation complex, alpha subunit FadJ
   (S)-3-hydroxydecanoyl-CoA + NAD+ → 3-oxodecanoyl-CoA + NADH + H+  (cytosol)
   Genes: (CP000802_1_2481) or (CP000802_1_4069) or (CP000802_1_1477)

4. acetyl-CoA C-acyltransferase FadI
   3-oxodecanoyl-CoA + CoA → octanoyl-CoA + acetyl-CoA  (cytosol)
   Genes: (CP000802_1_2355) or (CP000802_1_4068) or (CP000802_1_2482) or (CP000802_1_1479)

Genes: CP000802_1_2481, CP000802_1_4069, CP000802_1_1477, CP000802_1_0250, CP000802_1_1476, CP000802_1_1475, CP000802_1_4451, CP000802_1_2355, CP000802_1_4068, CP000802_1_2482, CP000802_1_1479

Subsystem: fatty acid salvage